One subsystem of Achromobacter xylosoxidans GCA_001299035.1 (cristalzucsd/Achromobacter_xylosoxidans), a genome-scale metabolic model of Achromobacter xylosoxidans: 30 reactions and 14 genes.
The model file names no subsystems; reactions are grouped by the subsystem or pathway that their identifiers have in BiGG, VMH, KEGG or MetaCyc, so a group may be only a fragment of its pathway.

1. Inosine transport via diffusion (extracellular to periplasm)
   Inosine [extracellular] <=> Inosine [periplasm]
   Genes: G_CUJ64193__46__1

2. Coprogen transport via ton system (extracellular)
   H+ [periplasm] + Coprogen [extracellular] => H+ [cytoplasm] + Coprogen [periplasm]
   Genes: G_CUJ47295__46__1 and G_CUJ67378__46__1

3. Ferric-dicitrate transport via ton system (extracellular)
   H+ [periplasm] + Fe(III)dicitrate [extracellular] => H+ [cytoplasm] + Fe(III)dicitrate [periplasm]
   Genes: G_CUJ47295__46__1

4. Fe-enterobactin transport via ton system (extracellular)
   Fe-enterobactin [extracellular] + H+ [periplasm] => H+ [cytoplasm] + Fe-enterobactin [periplasm]
   Genes: G_CUI42510__46__1 and G_CUJ47295__46__1 and G_CUJ67378__46__1

5. Fatty acid (dodecanoate) transport via facilitated irreversible diffusion (extracellular to periplasm)
   Dodecanoate (n-C12:0) [extracellular] => Dodecanoate (n-C12:0) [periplasm]
   Genes: G_CUI26702__46__1

6. Tetradecanoate transport via facilitated irreversible diffusion (extracellular to periplasm)
   Tetradecanoate (n-C14:0) [extracellular] => Tetradecanoate (n-C14:0) [periplasm]
   Genes: G_CUI26702__46__1

7. Hexadecanoate transport via facilitated irreversible diffusion (extracellular to periplasm)
   Hexadecanoate (n-C16:0) [extracellular] => Hexadecanoate (n-C16:0) [periplasm]
   Genes: G_CUI26702__46__1

8. Octadecanoate transport via facilitated irreversible diffusion (extracellular to periplasm)
   Octadecanoate (n-C18:0) [extracellular] => Octadecanoate (n-C18:0) [periplasm]
   Genes: G_CUI26702__46__1

9. Octadecenoate (n-C18:1) transport via facilitated irreversible diffusion (extracellular to periplasm)
   Octadecenoate (n-C18:1) [extracellular] => Octadecenoate (n-C18:1) [periplasm]
   Genes: G_CUI26702__46__1

10. Tetradecenoate transport via facilitated irreversible diffusion (extracellular to periplasm)
   Tetradecenoate (n-C14:1) [extracellular] => Tetradecenoate (n-C14:1) [periplasm]
   Genes: G_CUI26702__46__1

11. Hexadecenoate transport via facilitated irreversible diffusion (extracellular to periplasm)
   Hexadecenoate (n-C16:1) [extracellular] => Hexadecenoate (n-C16:1) [periplasm]
   Genes: G_CUI26702__46__1

12. Ferric 2,3-dihydroxybenzoylserine transport via ton system (extracellular)
   H+ [periplasm] + Ferric 2,3-dihydroxybenzoylserine [extracellular] => H+ [cytoplasm] + Ferric 2,3-dihydroxybenzoylserine [periplasm]
   Genes: (G_CUJ09124__46__1 and G_CUJ67378__46__1) or (G_CUJ67378__46__1 and G_CUJ24102__46__1)

13. Chloramphenicol transport via TolC system
   H+ [periplasm] + Chloramphenicol [periplasm] => H+ [cytoplasm] + Chloramphenicol [extracellular]
   Genes: G_CUJ68840__46__1 and G_CUJ26369__46__1 and G_CUJ68851__46__1

14. Fusidic acid transport via TolC system
   Fusidic acid [periplasm] + H+ [periplasm] => H+ [cytoplasm] + Fusidic acid [extracellular]
   Genes: G_CUJ68840__46__1 and G_CUJ26369__46__1 and G_CUJ68851__46__1

15. Minocycline transport via TolC system
   H+ [periplasm] + Minocycline [periplasm] => H+ [cytoplasm] + Minocycline [extracellular]
   Genes: G_CUJ68840__46__1 and G_CUJ26369__46__1 and G_CUJ68851__46__1

16. Doxorubicin transport via TolC system
   H+ [periplasm] + Doxorubicin [periplasm] => H+ [cytoplasm] + Doxorubicin [extracellular]
   Genes: G_CUJ68840__46__1 and G_CUJ26369__46__1 and G_CUJ68851__46__1

17. Tetracycline transport via TolC system
   H+ [periplasm] + Tetracycline [periplasm] => H+ [cytoplasm] + Tetracycline [extracellular]
   Genes: G_CUJ68840__46__1 and G_CUJ26369__46__1 and G_CUJ68851__46__1

18. Cob(1)alamin transport via ton system (extermal)
   H+ [periplasm] + Cob(I)alamin [extracellular] => H+ [cytoplasm] + Cob(I)alamin [periplasm]
   Genes: G_CUJ47295__46__1 and G_CUJ67378__46__1

19. Cobinamide transport via ton system (extermal)
   H+ [periplasm] + Cobinamide [extracellular] => H+ [cytoplasm] + Cobinamide [periplasm]
   Genes: G_CUJ47295__46__1 and G_CUJ67378__46__1

20. 1-O-methyl-Beta-D-glucuronate via diffusion (extracellular)
   1-O-methyl-Beta-D-glucuronate [extracellular] <=> 1-O-methyl-Beta-D-glucuronate [periplasm]

21. Adenosylcobalimin transport via ton system (extermal)
   Adenosylcobalamin [extracellular] + H+ [periplasm] => H+ [cytoplasm] + Adenosylcobalamin [periplasm]
   Genes: G_CUJ47295__46__1 and G_CUJ67378__46__1

22. Glucose transport via diffusion (extracellular to periplasm)
   D-Glucose [extracellular] <=> D-Glucose [periplasm]

23. Copper transport out via proton antiport
   H+ [extracellular] + Cu+ [cytoplasm] => H+ [cytoplasm] + Cu+ [extracellular]
   Genes: G_CUJ31600__46__1 and G_CUI94177__46__1 and G_CUJ09746__46__1

24. Ferroxamine transport via ton system (extracellular)
   H+ [periplasm] + Generic ferrioxamine-Fe-III [extracellular] => H+ [cytoplasm] + Generic ferrioxamine-Fe-III [periplasm]
   Genes: G_CUJ03876__46__1 and G_CUJ47295__46__1

25. Fe(III)hydroxamine transport via ton system (extracellular)
   H+ [periplasm] + Fe(III)hydroxamate [extracellular] => H+ [cytoplasm] + Fe(III)hydroxamate [periplasm]
   Genes: G_CUJ03876__46__1 and G_CUJ47295__46__1 and G_CUJ67378__46__1

26. Ferrichrome transport via ton system (extracellular)
   H+ [periplasm] + Ferrichrome [extracellular] => H+ [cytoplasm] + Ferrichrome [periplasm]
   Genes: G_CUJ67378__46__1 and G_CUJ47295__46__1 and G_CUJ03876__46__1

27. Rifampin transport via diffusion (extracellular to periplasm)
   Rifampin [extracellular] <=> Rifampin [periplasm]
   Genes: none (spontaneous)

28. Rifampin transport via TolC system
   H+ [periplasm] + Rifampin [periplasm] => H+ [cytoplasm] + Rifampin [extracellular]
   Genes: G_CUJ68840__46__1 and G_CUJ26369__46__1 and G_CUJ68851__46__1

29. Novobiocin transport via TolC system
   Novobiocin [periplasm] + H+ [periplasm] => Novobiocin [extracellular] + H+ [cytoplasm]
   Genes: G_CUJ68840__46__1 and G_CUJ26369__46__1 and G_CUJ68851__46__1

30. Novobiocin transport via diffusion (extracellular to periplasm)
   Novobiocin [extracellular] <=> Novobiocin [periplasm]
   Genes: none (spontaneous)

Subsystem: Transport, Outer Membrane